Fluorobenzoate degradation in Bacteroides thetaiotaomicron
Subsystem of 818.23 (emmamglass/PATHGENN), a genome-scale metabolic model of Bacteroides thetaiotaomicron. It holds 3 reactions and 5 genes.
The model file names no subsystems; reactions are grouped by the subsystem or pathway that their identifiers have in BiGG, VMH, KEGG or MetaCyc, so a group may be only a fragment of its pathway.
Gene identifiers with a prefix, such as mzi:HWN40_06365, appear to be sequence matches in KEGG and can belong to other species.

1. 5-fluoromuconolactone lactonohydrolase (rxn07908_c), EC 3.1.1.45
   5-Fluoromuconolactone + H2O <-> F- + 2 H+ + Maleylacetate  (cytosol)
   Genes: mzi:HWN40_06365 or llu:AKJ09_01258 or dpg:DESPIGER_0862 or thc:TCCBUS3UF1_17280

2. 4-fluoromuconolactone lactonohydrolase (rxn07909_c), EC 3.1.1.45
   4-Fluoromuconolactone + H2O <-> 2 H+ + F- + Maleylacetate  (cytosol)
   Genes: mzi:HWN40_06365 or llu:AKJ09_01258 or dpg:DESPIGER_0862 or thc:TCCBUS3UF1_17280

3. 4-fluoromuconolactone lyase (decyclizing) (rxn07904_c), EC 5.5.1.1
   4-Fluoromuconolactone -> 3-Fluoro-cis,cis-muconate + H+  (cytosol)
   Genes: rha:RHA1_ro02372

Genes: mzi:HWN40_06365, llu:AKJ09_01258, dpg:DESPIGER_0862, thc:TCCBUS3UF1_17280, rha:RHA1_ro02372